One subsystem of AGORA2 Lactobacillus helveticus R0052, a genome-scale metabolic model of Lactobacillus helveticus R0052, version 2.01: 11 reactions and 15 genes.
Reactions are grouped by the subsystem they have in other AGORA2 strains.

reaction | equation | compartment | EC | gene rule | PMID
aspartate kinase, irreversible | L-aspartate + ATP → 4-Phospho-L-aspartate + ADP | cytoplasm | - | 880633.7.1397.peg or 880633.7.1398.peg or 880633.7.899.peg | -
aspartate-semialdehyde dehydrogenase | L-Aspartate 4-semialdehyde + NADP+ + phosphate ⇌ 4-Phospho-L-aspartate + H+ + NADPH | cytoplasm | 1.2.1.11 | 880633.7.906_2.peg | -
choline dehydrogenase | Choline + NAD+ → betaine aldehyde + H+ + NADH | cytoplasm | 1.1.1.-, 1.1.1.1 | R0052_RS05500 or R0052_RS08520 | -
L-Serine hydro-lyase (adding homocysteine) | Hydrogen sulfide + L-serine → L-cysteine + H2O | cytoplasm | - | R0052_RS10050 | -
glycine cleavage complex | S-Aminomethyldihydrolipoylprotein + 5,6,7,8-Tetrahydrofolate → Dihydrolipolprotein + 5,10-Methylenetetrahydrofolate + Ammonium | cytoplasm | 2.1.2.10 | R0052_RS03060 or purN [WP_014918438.1] | -
Glycine Hydroxymethyltransferase, Reversible | L-serine + 5,6,7,8-Tetrahydrofolate ⇌ Glycine + H2O + 5,10-Methylenetetrahydrofolate | cytoplasm | 2.1.2.1 | 880633.7.2130.peg | -
homoserine dehydrogenase (NADH) | L-homoserine + NAD+ ⇌ L-Aspartate 4-semialdehyde + H+ + NADH | cytoplasm | 1.1.1.3 | 880633.7.1395.peg | -
homoserine dehydrogenase (NADPH) | L-homoserine + NADP+ ⇌ L-Aspartate 4-semialdehyde + H+ + NADPH | cytoplasm | 1.1.1.3 | 880633.7.1395.peg | -
homoserine kinase | ATP + L-homoserine → ADP + H+ + O-phosphonato-L-homoserine(2-) | cytoplasm | 2.7.1.39 | 880633.7.1392_6.peg or 880633.7.1393_6.peg | -
Threonine Synthase | H2O + O-phosphonato-L-homoserine(2-) → phosphate + L-threonine | cytoplasm | 4.2.3.1 | 880633.7.1396.peg | -
3-Phospho-D-glycerateNAD+ 2-oxidoreductase | 3-Phospho-D-glycerate + NAD+ ⇌ 3-phosphonatooxypyruvate(3-) + H+ + NADH | cytoplasm | 1.1.1.95 | 880633.7.1640.peg | -

Subsystem: Glycine, serine, alanine, and threonine metabolism